JX_bin_19_pep (JianfengLiu1/Biohydrogen_GEMs_iMeta): Glycine and Serine Metabolism
Organism: an organism or community that the file does not name
3 reactions and 4 genes.
The model file names no subsystems; reactions are grouped by the subsystem or pathway that their identifiers have in BiGG, VMH, KEGG or MetaCyc, so a group may be only a fragment of its pathway.

- L-Alanine + Glyoxylate ⇌ Glycine + Pyruvate in the cytosol. Alanine glyoxylate aminotransferase  irreversible (EC 2.6.1.44), encoded by JX_bin_19_GM000406. Rhea 24248, 24249; KEGG R00369; MetaNetX MNXR95618.
- 3-Phospho-D-glycerate + Nicotinamide adenine dinucleotide → 3-Phosphohydroxypyruvate + H+ + Nicotinamide adenine dinucleotide - reduced in the cytosol. Phosphoglycerate dehydrogenase (EC 1.1.1.95), encoded by JX_bin_19_GM001127 or JX_bin_19_GM001228. Rhea 12641, 12642; KEGG R01513; MetaNetX MNXR102527.
- 3-Phosphohydroxypyruvate + L-Glutamate → 2-Oxoglutarate + O-Phospho-L-serine in the cytosol. Phosphoserine transaminase (EC 2.6.1.52), encoded by JX_bin_19_GM001229. Rhea 14329, 14330; KEGG R04173; MetaNetX MNXR103225.